Biosynthesis of nucleotide sugars - Plasmodium reichenowi
KEGG pathway prei01250
Organism: Plasmodium reichenowi (Eukaryotes > Protists > Alveolates > Apicomplexans)
Projected from a reference pathway through KEGG orthologs, so not all of it need apply to this organism.
Class: Pathway map

## UDP-Glc biosynthesis, Glc => UDP-Glc (module M00549, complete in this genome)
1. alpha-D-Glucose => alpha-D-Glucose 6-phosphate. ATP + alpha-D-Glucose <=> ADP + alpha-D-Glucose 6-phosphate (R01786, EC 2.7.1.1). Catalysed by hexokinase: PRSY57_0622400.
2. alpha-D-Glucose 6-phosphate => D-Glucose 1-phosphate. D-Glucose 1-phosphate <=> alpha-D-Glucose 6-phosphate (R00959, EC 5.4.2.2). Catalysed by phosphoglucomutase: PRSY57_1011900.
3. D-Glucose 1-phosphate => UDP-glucose. UTP + D-Glucose 1-phosphate <=> Diphosphate + UDP-glucose (R00289, EC 2.7.7.64). Catalysed by UDP-sugar pyrophosphorylase: PRSY57_0008200.

## GDP-Man biosynthesis, Man => GDP-Man (module M01015, complete in this genome)
1. D-Mannose => D-Mannose 6-phosphate. ATP + D-Mannose <=> ADP + D-Mannose 6-phosphate (R01326, EC 2.7.1.1). Catalysed by hexokinase: PRSY57_0622400.
2. D-Mannose 6-phosphate <=> D-Mannose 1-phosphate (R01818, EC 5.4.2.8). Catalysed by phosphomannomutase: PRSY57_1016800.
3. D-Mannose 1-phosphate => GDP-mannose. GTP + D-Mannose 1-phosphate <=> Diphosphate + GDP-mannose (R00885, EC 2.7.7.13). Catalysed by mannose-1-phosphate guanylyltransferase: PRSY57_1420200.

## GDP-L-Fuc biosynthesis, GDP-Man => GDP-L-Fuc (module M01016, complete in this genome)
1. GDP-mannose => GDP-4-dehydro-6-deoxy-D-mannose. GDP-mannose <=> GDP-4-dehydro-6-deoxy-D-mannose + H2O (R00888, EC 4.2.1.47). Catalysed by GDPmannose 4,6-dehydratase: PRSY57_0813200.
2. GDP-4-dehydro-6-deoxy-D-mannose => GDP-L-fucose. GDP-L-fucose + NADP+ <=> GDP-4-dehydro-6-deoxy-D-mannose + NADPH + H+ (R05692, EC 1.1.1.271). Catalysed by GDP-L-fucose synthase: PRSY57_1013400.

## UDP-GlcNAc biosynthesis, eukaryotes, Fru-6P => UDP-GlcNAc (module M00892, partly present)
1. D-Fructose 6-phosphate => D-Glucosamine 6-phosphate. L-Glutamine + D-Fructose 6-phosphate <=> L-Glutamate + D-Glucosamine 6-phosphate (R00768, EC 2.6.1.16). Catalysed by glutamine---fructose-6-phosphate transaminase (isomerizing): PRSY57_1024500.
2. D-Glucosamine 6-phosphate => N-Acetyl-D-glucosamine 6-phosphate. Reaction R02058. No gene is listed for this step.
3. N-Acetyl-D-glucosamine 6-phosphate <=> N-Acetyl-alpha-D-glucosamine 1-phosphate (R08193, EC 5.4.2.3). Catalysed by phosphoacetylglucosamine mutase: PRSY57_1128400.
4. N-Acetyl-alpha-D-glucosamine 1-phosphate => UDP-N-acetyl-alpha-D-glucosamine. UTP + N-Acetyl-alpha-D-glucosamine 1-phosphate <=> Diphosphate + UDP-N-acetyl-alpha-D-glucosamine (R00416, EC 2.7.7.23). Catalysed by UDP-N-acetylglucosamine/UDP-N-acetylgalactosamine diphosphorylase: PRSY57_1342600.

## Further reactions
* N-Acetyl-alpha-D-galactosamine 1-phosphate => UDP-N-acetyl-D-galactosamine. UTP + N-Acetyl-alpha-D-galactosamine 1-phosphate <=> Diphosphate + UDP-N-acetyl-D-galactosamine (R10183, EC 2.7.7.83). Catalysed by UDP-N-acetylglucosamine/UDP-N-acetylgalactosamine diphosphorylase: PRSY57_1342600.
* D-Glucuronate 1-phosphate => UDP-glucuronate. UTP + D-Glucuronate 1-phosphate <=> Diphosphate + UDP-glucuronate (R01381, EC 2.7.7.64). Catalysed by UDP-sugar pyrophosphorylase: PRSY57_0008200.
* beta-L-Arabinose 1-phosphate => UDP-L-arabinose. UTP + beta-L-Arabinose 1-phosphate <=> Diphosphate + UDP-L-arabinose (R03077, EC 2.7.7.64). Catalysed by UDP-sugar pyrophosphorylase: PRSY57_0008200.
* alpha-D-Glucose 6-phosphate <=> D-Fructose 6-phosphate (R13199, EC 5.3.1.9). Catalysed by glucose-6-phosphate isomerase: PRSY57_1435300.
* D-Fructose => D-Fructose 6-phosphate. ATP + D-Fructose <=> ADP + D-Fructose 6-phosphate (R00760, EC 2.7.1.1). Catalysed by hexokinase: PRSY57_0622400.
* D-Glucosamine => D-Glucosamine 6-phosphate. ATP + D-Glucosamine <=> ADP + D-Glucosamine 6-phosphate (R01961, EC 2.7.1.1). Catalysed by hexokinase: PRSY57_0622400.

## Modules complete in this genome
* UDP-Glc biosynthesis, Glc => UDP-Glc (M00549)
* GDP-L-Fuc biosynthesis, GDP-Man => GDP-L-Fuc (M01016)
* GDP-Man biosynthesis, Man => GDP-Man (M01015)
